A KEGG organism pathway
Organism: Bacillus sp. 275 (Prokaryotes > Bacteria > Bacilli > Bacillus)
Derived from the reference map by orthology, which does not show that the pathway is active here.

Reaction sequence 1:
Step 1: Sulfate <=> Adenylyl sulfate. ATP + Sulfate <=> Diphosphate + Adenylyl sulfate (R00529, EC 2.7.7.4). Catalysed by sulfate adenylyltransferase: BZ167_01620.
Step 2: Adenylyl sulfate => 3'-Phosphoadenylyl sulfate. ATP + Adenylyl sulfate <=> ADP + 3'-Phosphoadenylyl sulfate (R00509, EC 2.7.1.25). Catalysed by adenylylsulfate kinase: BZ167_01615.
Step 3: 3'-Phosphoadenylyl sulfate => Sulfite. Thioredoxin + 3'-Phosphoadenylyl sulfate <=> Thioredoxin disulfide + Sulfite + Adenosine 3',5'-bisphosphate (R02021, EC 1.8.4.8). Catalysed by phosphoadenosine phosphosulfate reductase: BZ167_01630.
Step 4: Sulfite <=> Hydrogen sulfide. Hydrogen sulfide + 3 NADP+ + 3 H2O <=> Sulfite + 3 NADPH + 3 H+ (R00858, EC 1.8.1.2). Catalysed by sulfite reductase (NADPH) flavoprotein alpha-component: BZ167_13575; sulfite reductase (NADPH) hemoprotein beta-component: BZ167_13580.

Further reactions:
  L-Serine => O-Acetyl-L-serine. L-Serine + Acetyl-CoA <=> O-Acetyl-L-serine + CoA (R00586, EC 2.3.1.30). Catalysed by serine O-acetyltransferase: BZ167_09130.
  3'-Phosphoadenylyl sulfate => Adenylyl sulfate. 3'-Phosphoadenylyl sulfate + H2O <=> Adenylyl sulfate + Orthophosphate (R00508, EC 3.1.3.7). Catalysed by bifunctional oligoribonuclease and PAP phosphatase NrnA: BZ167_15825.
  O-Succinyl-L-homoserine + Hydrogen sulfide => Succinate + L-Homocysteine. O-Succinyl-L-homoserine + Hydrogen sulfide <=> L-Homocysteine + Succinate (R01288, EC 2.5.1.48). Catalysed by cystathionine gamma-synthase: BZ167_03620.
  L-Homocysteine => Hydrogen sulfide. L-Homocysteine + H2O <=> Hydrogen sulfide + Ammonia + 2-Oxobutanoate (R01283, EC 4.4.1.2). Catalysed by cystathionine gamma-lyase / homocysteine desulfhydrase: BZ167_16845.
  L-Homoserine => O-Succinyl-L-homoserine. Succinyl-CoA + L-Homoserine <=> CoA + O-Succinyl-L-homoserine (R01777, EC 2.3.1.46). Catalysed by homoserine O-succinyltransferase/O-acetyltransferase: BZ167_19100.
  Alkanesulfonate => Sulfite. Alkanesulfonate + Reduced FMN + Oxygen <=> Aldehyde + FMN + Sulfite + H2O (R07210, EC 1.14.14.5). Catalysed by alkanesulfonate monooxygenase: BZ167_05080.
  Methanesulfonic acid => Sulfite. Methanesulfonic acid + Reduced FMN + Oxygen <=> FMN + Sulfite + H2O + Formaldehyde (R10206, EC 1.14.14.34, 1.14.14.5). Catalysed by alkanesulfonate monooxygenase: BZ167_05080.

Other genes on the map:
  BZ167_05090: sulfonate ABC transporter substrate-binding protein [K15553]
  BZ167_05085: ABC transporter permease [K15554]
  BZ167_05095: sulfonate ABC transporter ATP-binding protein [K15555; EC 7.6.2.14]
  BZ167_09310: cysteine synthase
  BZ167_15425: cysteine synthase

Name of this pathway: Sulfur metabolism - Bacillus sp. 275
KEGG pathway bazs00920
Class: Metabolism > Energy metabolism

Modules complete in this genome:
  Cysteine biosynthesis, serine => cysteine (M00021)
  Assimilatory sulfate reduction, sulfate => H2S (M00176)
